2024856.0 (lanl/friendlyNets): Reactions with no subsystem (part 2 of 2)
Organism: Roseibacillus sp.
233 reactions and 196 genes.

117. lactate oxidation, EC 1.1.2.3
   L-Lactate + Ubiquinone-8 → Ubiquinol-8 + Pyruvate  (cytosol)
   Genes: MCH2064893.1

118. UTP:pyruvate 2-O-phosphotransferase, EC 2.7.1.40
   UTP + Pyruvate → UDP + Phosphoenolpyruvate + H+  (cytosol)
   Genes: MCH2062982.1

119. CTP:pyruvate 2-O-phosphotransferase, EC 2.7.1.40
   Pyruvate + CTP → Phosphoenolpyruvate + H+ + CDP  (cytosol)
   Genes: MCH2062982.1

120. 2-Acetolactate pyruvate-lyase (carboxylating), EC 2.2.1.6
   Pyruvate + 2-Hydroxyethyl-ThPP → TPP + ALCTT  (cytosol)

121. (S)-2-Aceto-2-hydroxybutanoate pyruvate-lyase (carboxylating), EC 2.2.1.6
   2-Oxobutyrate + 2-Hydroxyethyl-ThPP ⇌ TPP + 2-Aceto-2-hydroxybutanoate  (cytosol)
   Genes: MCH2063776.1 and MCH2063775.1

122. pyruvate carboxylase
   H2O + ATP + CO2 + Pyruvate → ADP + Phosphate + Oxaloacetate + 2 H+  (cytosol)

123. 4-methyl-3-oxo-pentanoyl-ACP:NADP+ oxidoreductase, EC 1.1.1.0
   4-methyl-3-oxo-pentanoyl-ACP + NADPH + H+ ⇌ 4-methyl-3-hydroxy-pentanoyl-ACP + NADP  (cytosol)
   Genes: MCH2065452.1 or MCH2064461.1

124. 10-methyl-3-oxo-undecanoyl-ACP:NADP+ oxidoreductase, EC 1.1.1.0
   10-methyl-3-oxo-undecanoyl-ACP + NADPH + H+ ⇌ 10-methyl-3-hydroxy-undecanoyl-ACP + NADP  (cytosol)
   Genes: MCH2065452.1 or MCH2064461.1

125. 5-methyl-3-oxo-hexanoyl-ACP:NADP+ oxidoreductase, EC 1.1.1.0
   5-methyl-3-oxo-hexanoyl-ACP + NADPH + H+ ⇌ NADP + 5-methyl-3-hydroxy-hexanoyl-ACP  (cytosol)
   Genes: MCH2065452.1 or MCH2064461.1

126. 5-methyl-3-hydroxy-hexanoyl-ACP hydro-lyase, EC 4.2.1.0
   5-methyl-3-hydroxy-hexanoyl-ACP ⇌ 5-methyl-trans-hex-2-enoyl-ACP + H2O  (cytosol)
   Genes: MCH2065151.1

127. guanylate kinase (GMP:dATP)
   dATP + H+ + GMP ⇌ dADP + GDP  (cytosol)
   Genes: MCH2063862.1

128. RNA transcription
   → RNA transcription  (cytosol)
   Genes: (MCH2064219.1 or MCH2064218.1) and MCH2063892.1 and MCH2063756.1 and MCH2063499.1 and (MCH2064219.1 or MCH2064218.1) and MCH2063298.1

129. 3-hydroxyacyl-[acyl-carrier-protein] dehydratase (n-C12:1), EC 4.2.1.61
   (R)-3-hydroxy-cis-dodec-5-enoyl-[acyl-carrier protein] ⇌ trans-3-cis-5-dodecenoyl-[acyl-carrier protein] + H2O  (cytosol)
   Genes: MCH2065151.1

130. murein D,D-carboxypeptidase (murein5p4p) (periplasm), EC 3.4.16.4
   two linked disacharide pentapeptide and tetrapeptide murein units (uncrosslinked, middle of chain) + H2O ⇌ D-Alanine + two linked disacharide tetrapeptide murein units (uncrosslinked, middle of chain)  (cytosol)
   Genes: MCH2064529.1 or MCH2065242.1 or MCH2063998.1

131. murein D,D-carboxypeptidase (murein5px4p) (periplasm), EC 3.4.16.4
   two disacharide linked murein units, pentapeptide crosslinked tetrapeptide (A2pm->D-ala) (middle of chain) + H2O ⇌ D-Alanine + two disacharide linked murein units, tetrapeptide corsslinked tetrapeptide (A2pm->D-ala) (middle of chain)  (cytosol)
   Genes: MCH2064529.1 or MCH2065242.1 or MCH2063998.1

132. murein D,D-endopeptidase (murein4px4p) (periplasm)
   two disacharide linked murein units, tetrapeptide corsslinked tetrapeptide (A2pm->D-ala) (middle of chain) + H2O ⇌ two linked disacharide tetrapeptide murein units (uncrosslinked, middle of chain)  (cytosol)
   Genes: MCH2064529.1 or MCH2065242.1 or MCH2063998.1

133. isotetradecanoyl-1-acylglycerol-3-phosphate O-acyltransferase, EC 2.3.1.51
   fa1coa + 1-isotetradecanoyl-sn-glycerol 3-phosphate → CoA + H+ + 1,2-diisotetradecanoyl-sn-glycerol 3-phosphate  (cytosol)
   Genes: MCH2063916.1

134. isotetradecanoyl-phosphatidate cytidylyltransferase, EC 2.7.7.41
   1,2-diisotetradecanoyl-sn-glycerol 3-phosphate + CTP → PPi + H+ + CDP-1,2-diisotetradecanoylglycerol  (cytosol)
   Genes: MCH2063308.1

135. Ferrocytochrome-c:oxygen oxidoreductase, EC 1.7.2.1, 1.9.3.1
   4 Cytochrome c2+ + O2 + 4 H+ → 4 Cytochrome c3+ + 2 H2O  (cytosol)
   Genes: MCH2062180.1 or MCH2062181.1 or MCH2062184.1 or MCH2062183.1

136. Ferrocytochrome-c:hydrogen-peroxide oxidoreductase, EC 1.11.1.5
   H2O2 + 2 H+ + 2 Cytochrome c2+ ⇌ 2 H2O + 2 Cytochrome c3+  (cytosol)
   Genes: MCH2062561.1

137. 7-methyl-3-oxo-octanoyl-ACP:NADP+ oxidoreductase, EC 1.1.1.0
   7-methyl-3-oxo-octanoyl-ACP + NADPH + H+ ⇌ NADP + 7-methyl-3-hydroxy-octanoyl-ACP  (cytosol)
   Genes: MCH2065452.1 or MCH2064461.1

138. 7-methyl-3-hydroxy-octanoyl-ACP hydro-lyase, EC 4.2.1.0
   7-methyl-3-hydroxy-octanoyl-ACP ⇌ 7-methyl-trans-oct-2-enoyl-ACP + H2O  (cytosol)
   Genes: MCH2065151.1

139. N-(omega)-Hydroxyarginine,NADPH:oxygen oxidoreductase, EC 1.14.13.39
   2 N-(omega)-Hydroxyarginine + NADPH + O2 → 2 Citrulline + 2 NO + NADP + 5 H+  (cytosol)
   Genes: MCH2063360.1

140. aldehyde dehydrogenase (aminoacetaldehyde, NAD)
   Aminoacetaldehyde + H2O + NAD → NADH + Glycine + 2 H+  (cytosol)
   Genes: MCH2065369.1 or MCH2065213.1 or MCH2062552.1 or MCH2065368.1

141. aminopeptidase, EC 3.4.13.18
   Ala-Leu + H2O → L-Leucine + L-Alanine  (cytosol)
   Genes: MCH2064149.1

142. Protein biosynthesis
   → Protein biosynthesis  (cytosol)
   Genes: (MCH2064358.1 and MCH2064063.1 and MCH2064371.1 and MCH2065304.1 and MCH2063616.1 and MCH2062915.1 and MCH2063132.1 and MCH2064082.1 and MCH2063145.1 and MCH2063263.1 and MCH2064017.1 and MCH2062980.1 and MCH2063390.1 and MCH2065169.1 and MCH2065166.1 and MCH2063366.1 and MCH2064359.1 and MCH2063137.1 and MCH2063389.1 and MCH2063133.1 and MCH2063128.1 and MCH2062386.1 and MCH2063365.1 and MCH2063129.1 and MCH2065257.1 and MCH2063890.1 and MCH2063561.1 and MCH2063140.1 and MCH2062779.1 and MCH2063733.1 and MCH2064079.1 and MCH2063131.1 and MCH2063142.1 and MCH2064307.1 and MCH2064152.1 and MCH2062571.1 and MCH2063130.1 and MCH2062538.1 and MCH2065303.1 and MCH2062207.1 and MCH2063136.1 and MCH2063721.1 and MCH2062813.1 and MCH2063139.1 and MCH2062970.1 and MCH2062914.1 and MCH2063144.1 and MCH2063741.1 and MCH2063143.1 and MCH2062761.1 and MCH2063126.1 and MCH2062815.1 and MCH2062627.1 and MCH2064153.1 and MCH2063500.1 and MCH2065168.1 and MCH2064493.1 and MCH2063805.1 and MCH2063240.1 and MCH2063125.1 and (MCH2062816.1 or MCH2063391.1) and MCH2065167.1 and MCH2063135.1 and MCH2063848.1 and MCH2063138.1 and MCH2064083.1 and MCH2063141.1) or MCH2063847.1 or MCH2063624.1 or MCH2062913.1

143. 14-methyl-3-oxo-pentadecanoyl-ACP:NADP+ oxidoreductase, EC 1.1.1.0
   14-methyl-3-oxo-pentadecanoyl-ACP + NADPH + H+ ⇌ 14-methyl-3-hydroxy-pentadecanoyl-ACP + NADP  (cytosol)
   Genes: MCH2065452.1 or MCH2064461.1

144. 6-methyl-3-oxo-octanoyl-ACP:NADP+ oxidoreductase, EC 1.1.1.0
   6-methyl-3-oxo-octanoyl-ACP + NADPH + H+ ⇌ 6-methyl-3-hydroxy-octanoyl-ACP + NADP  (cytosol)
   Genes: MCH2065452.1 or MCH2064461.1

145. N-Acetyl-D-glucosamine(anhydrous)N-Acetylmuramyl-tripeptide amidase
   N-Acetyl-D-glucosamine(anhydrous)N-Acetylmuramyl-tripeptide + H2O ⇌ L-alanine-D-glutamate-meso-2,6-diaminoheptanedioate + N-Acetyl-D-glucosamine(anhydrous)N-Acetylmuramic acid  (cytosol)
   Genes: MCH2064335.1 or MCH2062906.1 or MCH2062684.1 or MCH2062217.1 or MCH2064146.1

146. anhydrous-N-Acetylmuramyl-tripeptide amidase
   1,6-anhydrous-N-Acetylmuramyl-tripeptide + H2O ⇌ 1,6-anhydrous-N-Acetylmuramate + L-alanine-D-glutamate-meso-2,6-diaminoheptanedioate  (cytosol)
   Genes: MCH2064335.1 or MCH2062906.1 or MCH2062684.1 or MCH2062217.1 or MCH2064146.1

147. anhydrous-N-Acetylmuramyl-tetrapeptide amidase
   1,6-anhydrous-N-Acetylmuramyl-tetrapeptide + H2O ⇌ L-alanine-D-glutamate-meso-2,6-diaminoheptanedioate-D-alanine + 1,6-anhydrous-N-Acetylmuramate  (cytosol)
   Genes: MCH2064335.1 or MCH2062906.1 or MCH2062684.1 or MCH2062217.1 or MCH2064146.1

148. UDP-N-acetylmuramate:L-alanyl-gamma-D-glutamyl-meso-diaminopimelate-D-alanine ligase
   UDP-MurNAc + L-alanine-D-glutamate-meso-2,6-diaminoheptanedioate-D-alanine + ATP → UDP-N-acetylmuramoyl-L-alanyl-D-gamma-glutamyl-meso-2,6-diaminopimelate-D-alanine + ADP + Phosphate + H+  (cytosol)
   Genes: MCH2063168.1

149. N-Acetyl-D-glucosamine(anhydrous)N-Acetylmuramyl-tetrapeptide amidase
   N-Acetyl-D-glucosamine(anhydrous)N-Acetylmuramyl-tetrapeptide + H2O ⇌ L-alanine-D-glutamate-meso-2,6-diaminoheptanedioate-D-alanine + N-Acetyl-D-glucosamine(anhydrous)N-Acetylmuramic acid  (cytosol)
   Genes: MCH2064335.1 or MCH2062906.1 or MCH2062684.1 or MCH2062217.1 or MCH2064146.1

150. 12-methyl-3-oxo-tetra-decanoyl-ACP:NADP+ oxidoreductase, EC 1.1.1.0
   12-methyl-3-oxo-tetra-decanoyl-ACP + NADPH + H+ ⇌ 12-methyl-3-hydroxy-tetra-decanoyl-ACP + NADP  (cytosol)
   Genes: MCH2065452.1 or MCH2064461.1

151. anteisoheptadecanoyl-1-acylglycerol-3-phosphate O-acyltransferase, EC 2.3.1.51
   fa12coa + 1-anteisoheptadecanoyl-sn-glycerol 3-phosphate → 1,2-dianteisoheptadecanoyl-sn-glycerol 3-phosphate + CoA + H+  (cytosol)
   Genes: MCH2063916.1

152. anteisoheptadecanoyl-phosphatidate cytidylyltransferase, EC 2.7.7.41
   CTP + 1,2-dianteisoheptadecanoyl-sn-glycerol 3-phosphate → PPi + H+ + CDP-1,2-dianteisoheptadecanoylglycerol  (cytosol)
   Genes: MCH2063308.1

153. 14-methyl-3-oxo-hexa-decanoyl-ACP:NADP+ oxidoreductase, EC 1.1.1.0
   14-methyl-3-oxo-hexa-decanoyl-ACP + NADPH + H+ ⇌ NADP + 14-methyl-3-hydroxy-hexa-decanoyl-ACP  (cytosol)
   Genes: MCH2065452.1 or MCH2064461.1

154. 14-methyl-3-hydroxy-hexa-decanoyl-ACP hydro-lyase, EC 4.2.1.0
   14-methyl-3-hydroxy-hexa-decanoyl-ACP ⇌ 14-methyl-trans-hexa-dec-2-enoyl-ACP + H2O  (cytosol)
   Genes: MCH2065151.1

155. Adenosine 3',5'-bisphosphate 3'-phosphohydrolase, EC 3.1.3.7
   Adenosine 3-5-bisphosphate + H2O → Phosphate + AMP  (cytosol)
   Genes: MCH2063578.1

156. 1-Deoxy-D-xylulose kinase, EC 2.7.1.-
   1-Deoxy-D-xylulose + ATP → ADP + H+ + 1-deoxy-D-xylulose5-phosphate  (cytosol)
   Genes: MCH2065204.1

157. 3-Phospho-D-glyceroyl phosphate phosphohydrolase, EC 3.6.1.7
   H2O + 1,3-Bisphospho-D-glycerate → Phosphate + H+ + 3-Phosphoglycerate  (cytosol)
   Genes: MCH2064134.1

158. 11-methyl-3-oxo-dodecanoyl-ACP:NADP+ oxidoreductase, EC 1.1.1.0
   11-methyl-3-oxo-dodecanoyl-ACP + NADPH + H+ ⇌ NADP + 11-methyl-3-hydroxy-dodecanoyl-ACP  (cytosol)
   Genes: MCH2065452.1 or MCH2064461.1

159. 11-methyl-3-hydroxy-dodecanoyl-ACP hydro-lyase, EC 4.2.1.0
   11-methyl-3-hydroxy-dodecanoyl-ACP ⇌ 11-methyl-trans-dodec-2-enoyl-ACP + H2O  (cytosol)
   Genes: MCH2065151.1

160. 15-methyl-3-oxo-hexa-decanoyl-ACP:NADP+ oxidoreductase, EC 1.1.1.0
   15-methyl-3-oxo-hexa-decanoyl-ACP + NADPH + H+ ⇌ NADP + 15-methyl-3-hydroxy-hexa-decanoyl-ACP  (cytosol)
   Genes: MCH2065452.1 or MCH2064461.1

161. 15-methyl-3-hydroxy-hexa-decanoyl-ACP hydro-lyase, EC 4.2.1.0
   15-methyl-3-hydroxy-hexa-decanoyl-ACP ⇌ 15-methyl-trans-hexa-dec-2-enoyl-ACP + H2O  (cytosol)
   Genes: MCH2065151.1

162. 1-octadec-7-enoyl-sn-glycerol 3-phosphate O-acyltransferase (n-C18:1), EC 2.3.1.51
   Octadecenoyl-ACP + 1-octadec-11-enoyl-sn-glycerol 3-phosphate + H+ → 1,2-dioctadec-11-enoyl-sn-glycerol 3-phosphate + ACP  (cytosol)
   Genes: MCH2063916.1 or MCH2062385.1

163. CDP-diacylglycerol synthetase (n-C18:1), EC 2.7.7.41
   CTP + 1,2-dioctadec-11-enoyl-sn-glycerol 3-phosphate → PPi + H+ + CDP-1,2-dioctadec-11-enoylglycerol  (cytosol)
   Genes: MCH2063308.1

164. 3-hydroxyacyl-[acyl-carrier-protein] dehydratase (n-C18:0), EC 4.2.1.61
   R-3-Hydroxyoctadecanoyl-acyl-carrierprotein- ⇌ trans-octadec-2-enoyl-[acyl-carrier protein] + H2O  (cytosol)
   Genes: MCH2065151.1

165. 3-Oxooctodecanoyl-ACP:malonyl-[acyl-carrier-protein] C-acyltransferase (decarboxylating), EC 2.3.1.0
   hexadecanoyl-acp + Malonyl-acyl-carrierprotein- → CO2 + ACP + 3-Oxooctodecanoyl-ACP  (cytosol)
   Genes: MCH2064018.1

166. 3-Hydroxyoctodecanoyl-ACP:NADP+ oxidoreductase, EC 1.1.1.0
   3-Oxooctodecanoyl-ACP + NADPH + H+ ⇌ 3-Hydroxyoctodecanoyl-ACP + NADP  (cytosol)
   Genes: MCH2065452.1 or MCH2064461.1 or MCH2063744.1

167. trans-Octodec-2-enoyl-ACP hydro-lyase, EC 4.2.1.0
   3-Hydroxyoctodecanoyl-ACP ⇌ trans-Octodec-2-enoyl-ACP + H2O  (cytosol)
   Genes: MCH2065151.1

168. isohexadecanoyl-1-acylglycerol-3-phosphate O-acyltransferase, EC 2.3.1.51
   fa6coa + 1-isohexadecanoyl-sn-glycerol 3-phosphate → CoA + H+ + 1,2-diisohexadecanoyl-sn-glycerol 3-phosphate  (cytosol)
   Genes: MCH2063916.1

169. isohexadecanoyl-phosphatidate cytidylyltransferase, EC 2.7.7.41
   1,2-diisohexadecanoyl-sn-glycerol 3-phosphate + CTP → PPi + H+ + CDP-1,2-diisohexadecanoylglycerol  (cytosol)
   Genes: MCH2063308.1

170. 9-methyl-3-oxo-decanoyl-ACP:NADP+ oxidoreductase, EC 1.1.1.0
   9-methyl-3-oxo-decanoyl-ACP + NADPH + H+ ⇌ 9-methyl-3-hydroxy-decanoyl-ACP + NADP  (cytosol)
   Genes: MCH2065452.1 or MCH2064461.1

171. D-mannose-6-phosphate aldose-ketose-isomerase, EC 5.3.1.8
   D-mannose-6-phosphate ⇌ D-fructose-6-phosphate  (cytosol)
   Genes: MCH2065262.1

172. 1-octadecanoyl-sn-glycerol 3-phosphate O-acyltransferase (n-C18:0), EC 2.3.1.51
   Octadecanoyl-ACP + 2 H+ + 1-octadecanoyl-sn-glycerol 3-phosphate → ACP + 1,2-dioctadecanoyl-sn-glycerol 3-phosphate  (cytosol)
   Genes: MCH2063916.1

173. Glycolate oxidase
   Glycolate + Ubiquinone-8 ⇌ Glyoxalate + Ubiquinol-8  (cytosol)
   Genes: (MCH2062224.1 or MCH2063323.1) and MCH2063324.1 and MCH2063325.1

174. aldehyde dehydrogenase (glyoxylate, NAD)
   H2O + NAD + Glyoxalate ⇌ Oxalate + NADH + 2 H+  (cytosol)
   Genes: MCH2065369.1 or MCH2065213.1 or MCH2062552.1 or MCH2065368.1

175. RXN-13329
   NH3 + Glyoxalate → H2O + Iminoglycine  (cytosol)

176. anteisopentadecanoyl-1-acylglycerol-3-phosphate O-acyltransferase, EC 2.3.1.51
   fa4coa + 1-anteisopentadecanoyl-sn-glycerol 3-phosphate → CoA + H+ + 1,2-dianteisopentadecanoyl-sn-glycerol 3-phosphate  (cytosol)
   Genes: MCH2063916.1

177. anteisopentadecanoyl-phosphatidate cytidylyltransferase, EC 2.7.7.41
   1,2-dianteisopentadecanoyl-sn-glycerol 3-phosphate + CTP → PPi + H+ + CDP-1,2-dianteisopentadecanoylglycerol  (cytosol)
   Genes: MCH2063308.1

178. PPTT, EC 2.5.1.-, 2.5.1.33
   Isopentenyldiphosphate + pendp → PPi + H+ + all-trans-Hexaprenyl diphosphate  (cytosol)
   Genes: MCH2064766.1

179. trans-hexaprenyltranstransferase, EC 2.5.1.-, 2.5.1.30
   Isopentenyldiphosphate + all-trans-Hexaprenyl diphosphate → all-trans-Heptaprenyl diphosphate + PPi + H+  (cytosol)
   Genes: MCH2064766.1

180. rxn12008, EC 2.5.1.-
   Isopentenyldiphosphate + all-trans-Heptaprenyl diphosphate → PPi + H+ + Farnesylfarnesylgeraniol  (cytosol)

181. Glycerone phosphate phosphohydrolase (alkaline optimum), EC 3.1.3.1, 3.1.3.2
   H2O + Glycerone-phosphate → Phosphate + Glycerone  (cytosol)
   Genes: MCH2062581.1 or MCH2062313.1 or MCH2062689.1

182. 4a-hydroxytetrahydrobiopterin hydro-lyase, EC 4.2.1.96
   4a-Hydroxytetrahydrobiopterin ⇌ Dihydrobiopterin + H2O  (cytosol)
   Genes: MCH2064422.1

183. isopentadecanoyl-1-acylglycerol-3-phosphate O-acyltransferase, EC 2.3.1.51
   fa3coa + 1-isopentadecanoyl-sn-glycerol 3-phosphate → 1,2-diisopentadecanoyl-sn-glycerol 3-phosphate + CoA + H+  (cytosol)
   Genes: MCH2063916.1

184. isopentadecanoyl-phosphatidate cytidylyltransferase, EC 2.7.7.41
   CTP + 1,2-diisopentadecanoyl-sn-glycerol 3-phosphate → PPi + H+ + CDP-1,2-diisopentadecanoylglycerol  (cytosol)
   Genes: MCH2063308.1

185. Dihydrolipoamide:NAD+ oxidoreductase, EC 1.8.1.4
   NAD + Dihydrolipoamide ⇌ NADH + H+ + Lipoamide  (cytosol)
   Genes: MCH2062213.1

186. murein D,D-endopeptidase (murein4px4px4p) (periplasm)
   three disacharide linked murein units (tetrapeptide crosslinked tetrapeptide (A2pm->D-ala) & tetrapeptide corsslinked tetrapeptide (A2pm->D-ala)) (middle of chain) + H2O ⇌ three disacharide linked murein units (tetrapeptide crosslinked tetrapeptide (A2pm->D-ala), one uncrosslinked tetrapaptide) (middle of chain)  (cytosol)
   Genes: MCH2064529.1 or MCH2065242.1 or MCH2063998.1

187. 6-methyl-3-oxo-heptanoyl-ACP:NADP+ oxidoreductase, EC 1.1.1.0
   6-methyl-3-oxo-heptanoyl-ACP + NADPH + H+ ⇌ 6-methyl-3-hydroxy-heptanoyl-ACP + NADP  (cytosol)
   Genes: MCH2065452.1 or MCH2064461.1

188. 3-hydroxyacyl-[acyl-carrier-protein] dehydratase (n-C14:1), EC 4.2.1.61
   (R)-3-hydroxy-cis-myristol-7-eoyl-[acyl-carrier protein] ⇌ trans-3-cis-7-myristoleoyl-[acyl-carrier protein] + H2O  (cytosol)
   Genes: MCH2065151.1

189. 8-methyl-3-oxo-decanoyl-ACP:NADP+ oxidoreductase, EC 1.1.1.0
   8-methyl-3-oxo-decanoyl-ACP + NADPH + H+ ⇌ 8-methyl-3-hydroxy-decanoyl-ACP + NADP  (cytosol)
   Genes: MCH2065452.1 or MCH2064461.1

190. Acetamide amidohydrolase, EC 3.5.1.4
   Acetamide + H2O → NH3 + Acetate  (cytosol)
   Genes: MCH2064678.1

191. 4-methyl-3-oxo-hexanoyl-ACP:NADP+ oxidoreductase, EC 1.1.1.0
   4-methyl-3-oxo-hexanoyl-ACP + NADPH + H+ ⇌ NADP + 4-methyl-3-hydroxy-hexanoyl-ACP  (cytosol)
   Genes: MCH2065452.1 or MCH2064461.1

192. 4-methyl-3-hydroxy-hexanoyl-ACP hydro-lyase, EC 4.2.1.0
   4-methyl-3-hydroxy-hexanoyl-ACP ⇌ 4-methyl-trans-hex-2-enoyl-ACP + H2O  (cytosol)
   Genes: MCH2065151.1

193. protein-dithiol:NADP+ oxidoreductase, EC 1.8.1.8
   Protein dithiol + NADP ⇌ Protein disulfide + NADPH + H+  (cytosol)
   Genes: MCH2064345.1

194. 4-amino-2-methyl-5-phosphomethylpyrimidine synthetase
   H2O + NAD + AIR ⇌ NADH + 2 Formate + 4 H+ + 4-Amino-5-phosphomethyl-2-methylpyrimidine  (cytosol)
   Genes: MCH2064501.1

195. 10-methyl-3-oxo-dodecanoyl-ACP:NADP+ oxidoreductase, EC 1.1.1.0
   10-methyl-3-oxo-dodecanoyl-ACP + NADPH + H+ ⇌ NADP + 10-methyl-3-hydroxy-dodecanoyl-ACP  (cytosol)
   Genes: MCH2065452.1 or MCH2064461.1

196. 10-methyl-3-hydroxy-dodecanoyl-ACP hydro-lyase, EC 4.2.1.0
   10-methyl-3-hydroxy-dodecanoyl-ACP ⇌ 10-methyl-trans-dodec-2-enoyl-ACP + H2O  (cytosol)
   Genes: MCH2065151.1

197. 12-methyl-3-oxo-tridecanoyl-ACP:NADP+ oxidoreductase, EC 1.1.1.0
   12-methyl-3-oxo-tridecanoyl-ACP + NADPH + H+ ⇌ 12-methyl-3-hydroxy-tridecanoyl-ACP + NADP  (cytosol)
   Genes: MCH2065452.1 or MCH2064461.1

198. Nucleoside triphosphate pyrophosphorylase (dttp), EC 3.6.1.-
   H2O + TTP → PPi + 2 H+ + dTMP  (cytosol)
   Genes: MCH2063260.1

199. 4-(phosphonooxy)threonine:NAD oxidoreductase, EC 1.1.1.262
   NAD + 4-(Phosphonooxy)-threonine → NADH + CO2 + 3-Amino-2-oxopropyl phosphate  (cytosol)
   Genes: MCH2062314.1

200. rxn42230_c0, EC 2.5.1.17
   Reduced-Flavoproteins + 2 Cbi(II) + 2 ATP ⇌ Oxidized-Flavoproteins + 3 H+ + 2 Triphosphate + 2 Adenosyl cobinamide  (cytosol)
   Genes: MCH2064245.1

201. adenylate kinase (Inorganic triphosphate)
   AMP + Triphosphate ⇌ ADP + PPi  (cytosol)
   Genes: MCH2064150.1 or MCH2063722.1

202. rxn04132
   5-Hydroxyisourate + H2O → CO2 + H+ + (R)-Allantoin  (cytosol)

203. rxn04133
   H2O + 5-Hydroxyisourate → Allantoin + CO2 + H+  (cytosol)

204. LPS heptose kinase I (LPS core synthesis)
   heptosyl-heptosyl-kdo2-lipidA + ATP → phospho-heptosyl-heptosyl-kdo2-lipidA + ADP + 4 H+  (cytosol)

205. heptosyltransferase III (LPS core synthesis)
   ADP-L-glycero-D-manno-heptose + phospho-heptosyl-heptosyl-kdo2-lipidA → ADP + heptosyl-phospho-heptosyl-heptosyl-kdo2-lipidA  (cytosol)

206. LPS heptose kinase II (LPS core synthesis)
   heptosyl-phospho-heptosyl-heptosyl-kdo2-lipidA + ATP → phospho-heptosyl-phospho-heptosyl-heptosyl-kdo2-lipidA + ADP + H+  (cytosol)

207. 3-deoxy-D-manno-octulosonic acid transferase III (LPS core biosynthesis)
   CMP-KDO + phospho-heptosyl-phospho-heptosyl-heptosyl-kdo2-lipidA → CMP + H+ + kdo-phospho-heptosyl-phospho-heptosyl-heptosyl-kdo2-lipidA  (cytosol)

208. rhamnosyltransferase I (LPS core biosynthesis)
   dTDP-rhamnose + kdo-phospho-heptosyl-phospho-heptosyl-heptosyl-kdo2-lipidA + 4 H+ → inner core oligosaccharide lipid A + dTDP  (cytosol)

209. glucosyltransferase I (LPS core synthesis)
   UDP-glucose + inner core oligosaccharide lipid A → UDP + 4 H+ + glucosyl-inner core oligosaccharide lipid A  (cytosol)

210. galactosyltransferase I (LPS core synthesis)
   glucosyl-inner core oligosaccharide lipid A + UDP-glucose → galactosyl-glucosyl-inner core oligosaccharide lipid A + UDP  (cytosol)

211. glucosyltransferase II (LPS core synthesis)
   UDP-glucose + galactosyl-glucosyl-inner core oligosaccharide lipid A → UDP + glucosyl-galactosyl-glucosyl-inner core oligosaccharide lipid A  (cytosol)

212. glucosyltransferase III (LPS core synthesis)
   glucosyl-galactosyl-glucosyl-inner core oligosaccharide lipid A + UDP-glucose → UDP + glucosyl-glucosyl-galactosyl-glucosyl-inner core oligosaccharide lipid A  (cytosol)

213. heptosyltransferase IV (LPS core synthesis)
   glucosyl-glucosyl-galactosyl-glucosyl-inner core oligosaccharide lipid A + ADP-L-glycero-D-manno-heptose → ADP + core oligosaccharide lipid A  (cytosol)

214. diacylglycerol kinase (n-C18:0), EC 2.7.1.107
   1,2-Diacyl-sn-glycerol dioctadecanoyl + ATP → ADP + 1,2-dioctadecanoyl-sn-glycerol 3-phosphate  (cytosol)

215. 1,4-alpha-glucan-branching enzyme
   Phosphate + Glycogen → Glucose-1-phosphate + glycogen(n-1)  (cytosol)

216. 3-oxoacyl-[acyl-carrier-protein] reductase
   NADPH + H+ + 3-oxooctanoyl-acp → 3-hydroxyoctanoyl-acp + NADP  (cytosol)

217. 3-hydroxyacyl-[acyl-carrier-protein] dehydrase
   3-hydroxyoctanoyl-acp → H2O + (2E)-Octenoyl-[acp]  (cytosol)

218. 3-oxoacyl-[acyl-carrier-protein] reductase
   NADPH + H+ + 3-Oxohexanoyl-[acp] → 3-hydroxyhexanoyl-acp + NADP  (cytosol)

219. 3-hydroxyacyl-[acyl-carrier-protein] dehydrase
   3-hydroxyhexanoyl-acp → H2O + (2E)-Hexenoyl-[acp]  (cytosol)

220. 3-oxoacyl-[acyl-carrier-protein] reductase
   NADPH + H+ + 3-oxotetradecanoyl-acp → 3-hydroxytetradecanoyl-acp + NADP  (cytosol)

221. 3-hydroxyacyl-[acyl-carrier-protein] dehydrase
   3-hydroxytetradecanoyl-acp → H2O + (2E)-Tetradecenoyl-[acp]  (cytosol)

222. 3-oxoacyl-[acyl-carrier-protein] reductase
   NADPH + H+ + 3-oxododecanoyl-acp → NADP + 3-hydroxydodecanoyl-acp  (cytosol)

223. 3-hydroxyacyl-[acyl-carrier-protein] dehydrase
   3-hydroxydodecanoyl-acp → H2O + (2E)-Dodecenoyl-[acp]  (cytosol)

224. 3-oxoacyl-[acyl-carrier-protein] reductase
   NADPH + H+ + 3-oxodecanoyl-acp → NADP + 3-hydroxydecanoyl-acp  (cytosol)

225. 3-hydroxyacyl-[acyl-carrier-protein] dehydrase
   3-hydroxydecanoyl-acp → H2O + (2E)-Decenoyl-[acp]  (cytosol)

226. biotin-carboxyl-carrier-protein:carbon-dioxide ligase (ADP-forming), EC 6.3.4.14
   H2CO3 + Holo-[carboxylase] + ATP → Carboxybiotin-carboxyl-carrier protein + ADP + Phosphate + H+  (cytosol)
   Genes: (MCH2065507.1 or MCH2062478.1) and (MCH2065506.1 or MCH2062477.1)

227. Acetyl-CoA:carbon-dioxide ligase (ADP-forming), EC 6.4.1.2
   Acetyl-CoA + Carboxybiotin-carboxyl-carrier protein → Malonyl-CoA + Holo-[carboxylase]  (cytosol)
   Genes: MCH2062723.1 and MCH2063574.1

228. dihydroorotic acid (menaquinone-8), EC 1.3.3.1
   S-Dihydroorotate + Menaquinone 8 → Orotate + Menaquinol 8  (cytosol)
   Genes: MCH2064343.1

229. S-adenosylmethione:2-demethylmenaquinone methyltransferase
   2-Demethylmenaquinone 8 + S-Adenosyl-L-methionine → S-Adenosyl-homocysteine + H+ + Menaquinone 8  (cytosol)
   Genes: MCH2063715.1

230. L-Lactate dehydrogenase (menaquinone), EC 1.1.2.3
   L-Lactate + Menaquinone 8 → Pyruvate + Menaquinol 8  (cytosol)
   Genes: MCH2064893.1

231. Glycolate oxidase
   Glycolate + Menaquinone 8 → Glyoxalate + Menaquinol 8  (cytosol)
   Genes: (MCH2062224.1 or MCH2063323.1) and MCH2063324.1 and MCH2063325.1

232. Glycolate oxidase
   Glycolate + 2-Demethylmenaquinone 8 → Glyoxalate + 2-Demethylmenaquinol 8  (cytosol)
   Genes: (MCH2062224.1 or MCH2063323.1) and MCH2063324.1 and MCH2063325.1

233. fumarate reductase, EC 1.3.99.1
   Fumarate + 2-Demethylmenaquinol 8 → Succinate + 2-Demethylmenaquinone 8  (cytosol)